Fatty acid synthesis in Streptococcus pneumoniae GA05248
Subsystem of AGORA2 Streptococcus pneumoniae GA05248, a genome-scale metabolic model of Streptococcus pneumoniae GA05248, version 2.01. It holds 92 reactions and 3 genes.

1. 10-methyl-undecanoyl-ACPmalonyl-[acyl-carrier-protein] C-acyltransferase (decarboxylating), EC 2.3.1.41
   10-methyl-undecanoyl-ACP + H+ + Malonyl-[acyl-carrier protein] → 12-methyl-3-oxo-tridecanoyl-ACP + acyl carrier protein + CO2  (cytosol)
   Genes: CN49_RS05025 and CN49_RS05050

2. 12-methyl-3-oxo-tridecanoyl-ACPNADP+ oxidoreductase, EC 1.1.1.100
   12-methyl-3-oxo-tridecanoyl-ACP + H+ + NADPH ⇌ 12-methyl-3-hydroxy-tridecanoyl-ACP + NADP+  (cytosol)
   Genes: CN49_RS05045

3. 12-methyl-tridecanoyl-ACPmalonyl-[acyl-carrier-protein] C-acyltransferase (decarboxylating), EC 2.3.1.41
   12-methyl-tridecanoyl-ACP + H+ + Malonyl-[acyl-carrier protein] → 14-methyl-3-oxo-pentadecanoyl-ACP + acyl carrier protein + CO2  (cytosol)
   Genes: CN49_RS05025 and CN49_RS05050

4. 14-methyl-3-oxo-pentadecanoyl-ACPNADP+ oxidoreductase, EC 1.1.1.100
   14-methyl-3-oxo-pentadecanoyl-ACP + H+ + NADPH ⇌ 14-methyl-3-hydroxy-pentadecanoyl-ACP + NADP+  (cytosol)
   Genes: CN49_RS05045

5. 2-methylpropionyl-ACPmalonyl-[acyl-carrier-protein] C-acyltransferase (decarboxylating), EC 2.3.1.41
   2-methylpropionyl-ACP,isobutyryl-ACP + H+ + Malonyl-[acyl-carrier protein] → 4-methyl-3-oxo-pentanoyl-ACP + acyl carrier protein + CO2  (cytosol)
   Genes: CN49_RS05025 and CN49_RS05050

6. 4-methyl-3-oxo-pentanoyl-ACPNADP+ oxidoreductase, EC 1.1.1.100
   4-methyl-3-oxo-pentanoyl-ACP + H+ + NADPH ⇌ 4-methyl-3-hydroxy-pentanoyl-ACP + NADP+  (cytosol)
   Genes: CN49_RS05045

7. 3-methylbutanoyl-ACPmalonyl-[acyl-carrier-protein] C-acyltransferase (decarboxylating), EC 2.3.1.41
   3-methylbutanoyl-ACP,isovaleryl-ACP + H+ + Malonyl-[acyl-carrier protein] → 5-methyl-3-oxo-hexanoyl-ACP + acyl carrier protein + CO2  (cytosol)
   Genes: CN49_RS05025 and CN49_RS05050

8. 5-methyl-3-oxo-hexanoyl-ACPNADP+ oxidoreductase, EC 1.1.1.100
   5-methyl-3-oxo-hexanoyl-ACP + H+ + NADPH ⇌ 5-methyl-3-hydroxy-hexanoyl-ACP + NADP+  (cytosol)
   Genes: CN49_RS05045

9. 5-methyl-3-hydroxy-hexanoyl-ACP hydro-lyase, EC 4.2.1.59
   5-methyl-3-hydroxy-hexanoyl-ACP → 5-methyl-trans-hex-2-enoyl-ACP + H2O  (cytosol)

10. 5mthex2eACP[c][e]:nad[c]P+ oxidoreductase (A-specific), EC 1.3.1.10
   5-methyl-trans-hex-2-enoyl-ACP + H+ + NADPH → 5-methyl-hexanoyl-ACP + NADP+  (cytosol)

11. 5-methyl-hexanoyl-ACPmalonyl-[acyl-carrier-protein] C-acyltransferase (decarboxylating), EC 2.3.1.41
   5-methyl-hexanoyl-ACP + H+ + Malonyl-[acyl-carrier protein] → 7-methyl-3-oxo-octanoyl-ACP + acyl carrier protein + CO2  (cytosol)
   Genes: CN49_RS05025 and CN49_RS05050

12. 7-methyl-3-oxo-octanoyl-ACPNADP+ oxidoreductase, EC 1.1.1.100
   7-methyl-3-oxo-octanoyl-ACP + H+ + NADPH ⇌ 7-methyl-3-hydroxy-octanoyl-ACP + NADP+  (cytosol)
   Genes: CN49_RS05045

13. 7-methyl-3-hydroxy-octanoyl-ACP hydro-lyase, EC 4.2.1.59
   7-methyl-3-hydroxy-octanoyl-ACP → 7-methyl-trans-oct-2-enoyl-ACP + H2O  (cytosol)

14. 7mtoct2eACP[c][e]:nad[c]P+ oxidoreductase (A-specific), EC 1.3.1.10
   7-methyl-trans-oct-2-enoyl-ACP + H+ + NADPH → 7-methyl-octanoyl-ACP + NADP+  (cytosol)

15. 7-methyl-octanoyl-ACPmalonyl-[acyl-carrier-protein] C-acyltransferase (decarboxylating), EC 2.3.1.41
   7-methyl-octanoyl-ACP + H+ + Malonyl-[acyl-carrier protein] → 9-methyl-3-oxo-decanoyl-ACP + acyl carrier protein + CO2  (cytosol)
   Genes: CN49_RS05025 and CN49_RS05050

16. 9-methyl-3-oxo-decanoyl-ACPNADP+ oxidoreductase, EC 1.1.1.100
   9-methyl-3-oxo-decanoyl-ACP + H+ + NADPH ⇌ 9-methyl-3-hydroxy-decanoyl-ACP + NADP+  (cytosol)
   Genes: CN49_RS05045

17. 9-methyl-3-hydroxy-decanoyl-ACP hydro-lyase, EC 4.2.1.59
   9-methyl-3-hydroxy-decanoyl-ACP → 9-methyl-trans-dec-2-enoyl-ACP + H2O  (cytosol)

18. 9-methyl-trans-dec-2-enoyl-ACPNAD+ oxidoreductase (A-specific), EC 1.3.1.9
   9-methyl-trans-dec-2-enoyl-ACP + H+ + NADH → 9-methyl-decanoyl-ACP + NAD+  (cytosol)

19. 9-methyl-decanoyl-ACPmalonyl-[acyl-carrier-protein] C-acyltransferase (decarboxylating), EC 2.3.1.41
   9-methyl-decanoyl-ACP + H+ + Malonyl-[acyl-carrier protein] → 11-methyl-3-oxo-dodecanoyl-ACP + acyl carrier protein + CO2  (cytosol)
   Genes: CN49_RS05050 and CN49_RS05025

20. 11-methyl-3-oxo-dodecanoyl-ACPNADP+ oxidoreductase, EC 1.1.1.100
   11-methyl-3-oxo-dodecanoyl-ACP + H+ + NADPH ⇌ 11-methyl-3-hydroxy-dodecanoyl-ACP + NADP+  (cytosol)
   Genes: CN49_RS05045

21. 11-methyl-3-hydroxy-dodecanoyl-ACP hydro-lyase, EC 4.2.1.59
   11-methyl-3-hydroxy-dodecanoyl-ACP → 11-methyl-trans-dodec-2-enoyl-ACP + H2O  (cytosol)

22. 11-methyl-trans-dodec-2-enoyl-ACPNAD+ oxidoreductase (A-specific), EC 1.3.1.9
   11-methyl-trans-dodec-2-enoyl-ACP + H+ + NADH → 11-methyl-dodecanoyl-ACP + NAD+  (cytosol)

23. 11-methyl-dodecanoyl-ACPmalonyl-[acyl-carrier-protein] C-acyltransferase (decarboxylating), EC 2.3.1.41
   11-methyl-dodecanoyl-ACP + H+ + Malonyl-[acyl-carrier protein] → 13-methyl-3-oxo-tetra-decanoyl-ACP + acyl carrier protein + CO2  (cytosol)
   Genes: CN49_RS05050 and CN49_RS05025

24. 13-methyl-3-oxo-tetra-decanoyl-ACPNADP+ oxidoreductase, EC 1.1.1.100
   13-methyl-3-oxo-tetra-decanoyl-ACP + H+ + NADPH ⇌ 13-methyl-3-hydroxy-tetra-decanoyl-ACP + NADP+  (cytosol)
   Genes: CN49_RS05045

25. 13-methyl-3-hydroxy-tetra-decanoyl-ACP hydro-lyase, EC 4.2.1.59
   13-methyl-3-hydroxy-tetra-decanoyl-ACP → 13-methyl-trans-tetra-dec-2-enoyl-ACP + H2O  (cytosol)

26. 13-methyl-trans-tetra-dec-2-enoyl-ACPNAD+ oxidoreductase (A-specific), EC 1.3.1.9
   13-methyl-trans-tetra-dec-2-enoyl-ACP + H+ + NADH → 13-methyl-tetra-decanoyl-ACP + NAD+  (cytosol)

27. 13-methyl-tetra-decanoyl-ACPmalonyl-[acyl-carrier-protein] C-acyltransferase (decarboxylating), EC 2.3.1.41
   13-methyl-tetra-decanoyl-ACP + H+ + Malonyl-[acyl-carrier protein] → 15-methyl-3-oxo-hexa-decanoyl-ACP + acyl carrier protein + CO2  (cytosol)
   Genes: CN49_RS05050 and CN49_RS05025

28. 15-methyl-3-oxo-hexa-decanoyl-ACPNADP+ oxidoreductase, EC 1.1.1.100
   15-methyl-3-oxo-hexa-decanoyl-ACP + H+ + NADPH ⇌ 15-methyl-3-hydroxy-hexa-decanoyl-ACP + NADP+  (cytosol)
   Genes: CN49_RS05045

29. 15-methyl-3-hydroxy-hexa-decanoyl-ACP hydro-lyase, EC 4.2.1.59
   15-methyl-3-hydroxy-hexa-decanoyl-ACP → 15-methyl-trans-hexa-dec-2-enoyl-ACP + H2O  (cytosol)

30. 15mtpalm2eACP[c][e]:nad[c]P+ oxidoreductase (A-specific), EC 1.3.1.10
   15-methyl-trans-hexa-dec-2-enoyl-ACP + H+ + NADPH → 15-methyl-hexa-decanoyl-ACP + NADP+  (cytosol)

31. 4-methyl-3-oxo-hexanoyl-ACPmalonyl-[acyl-carrier-protein] C-acyltransferase (decarboxylating), EC 2.3.1.41
   2-methylbutanoyl-ACP,2-methylbutyryl-ACP + H+ + Malonyl-[acyl-carrier protein] → 4-methyl-3-oxo-hexanoyl-ACP + acyl carrier protein + CO2  (cytosol)
   Genes: CN49_RS05025 and CN49_RS05050

32. 4-methyl-3-oxo-hexanoyl-ACPNADP+ oxidoreductase, EC 1.1.1.100
   4-methyl-3-oxo-hexanoyl-ACP + H+ + NADPH ⇌ 4-methyl-3-hydroxy-hexanoyl-ACP + NADP+  (cytosol)
   Genes: CN49_RS05045

33. 4-methyl-3-hydroxy-hexanoyl-ACP hydro-lyase, EC 4.2.1.59
   4-methyl-3-hydroxy-hexanoyl-ACP → 4-methyl-trans-hex-2-enoyl-ACP + H2O  (cytosol)

34. 4mthex2eACP[c][e]:nad[c]P+ oxidoreductase (A-specific), EC 1.3.1.10
   4-methyl-trans-hex-2-enoyl-ACP + H+ + NADPH → 4-methyl-hexanoyl-ACP + NADP+  (cytosol)

35. 4-methyl-hexanoyl-ACPmalonyl-[acyl-carrier-protein] C-acyltransferase (decarboxylating), EC 2.3.1.41
   4-methyl-hexanoyl-ACP + H+ + Malonyl-[acyl-carrier protein] → 6-methyl-3-oxo-octanoyl-ACP + acyl carrier protein + CO2  (cytosol)
   Genes: CN49_RS05025 and CN49_RS05050

36. 6-methyl-3-oxo-octanoyl-ACPNADP+ oxidoreductase, EC 1.1.1.100
   6-methyl-3-oxo-octanoyl-ACP + H+ + NADPH ⇌ 6-methyl-3-hydroxy-octanoyl-ACP + NADP+  (cytosol)
   Genes: CN49_RS05045

37. 6-methyl-3-hydroxy-octanoyl-ACP hydro-lyase, EC 4.2.1.59
   6-methyl-3-hydroxy-octanoyl-ACP → 6-methyl-trans-oct-2-enoyl-ACP + H2O  (cytosol)

38. 6-methyl-trans-oct-2-enoyl-ACPNAD+ oxidoreductase (A-specific), EC 1.3.1.9
   6-methyl-trans-oct-2-enoyl-ACP + H+ + NADH → 6-methyl-octanoyl-ACP + NAD+  (cytosol)

39. 6-methyl-octanoyl-ACPmalonyl-[acyl-carrier-protein] C-acyltransferase (decarboxylating), EC 2.3.1.41
   6-methyl-octanoyl-ACP + H+ + Malonyl-[acyl-carrier protein] → 8-methyl-3-oxo-decanoyl-ACP + acyl carrier protein + CO2  (cytosol)
   Genes: CN49_RS05050 and CN49_RS05025

40. 8-methyl-3-oxo-decanoyl-ACPNADP+ oxidoreductase, EC 1.1.1.100
   8-methyl-3-oxo-decanoyl-ACP + H+ + NADPH ⇌ 8-methyl-3-hydroxy-decanoyl-ACP + NADP+  (cytosol)
   Genes: CN49_RS05045

41. 8-methyl-3-hydroxy-decanoyl-ACP hydro-lyase, EC 4.2.1.59
   8-methyl-3-hydroxy-decanoyl-ACP → 8-methyl-trans-dec-2-enoyl-ACP + H2O  (cytosol)

42. 8-methyl-trans-dec-2-enoyl-ACPNAD+ oxidoreductase (A-specific), EC 1.3.1.9
   8-methyl-trans-dec-2-enoyl-ACP + H+ + NADH → 8-methyl-decanoyl-ACP + NAD+  (cytosol)

43. 8-methyl-decanoyl-ACPmalonyl-[acyl-carrier-protein] C-acyltransferase (decarboxylating), EC 2.3.1.41
   8-methyl-decanoyl-ACP + H+ + Malonyl-[acyl-carrier protein] → 10-methyl-3-oxo-dodecanoyl-ACP + acyl carrier protein + CO2  (cytosol)
   Genes: CN49_RS05050 and CN49_RS05025

44. 10-methyl-3-oxo-dodecanoyl-ACPNADP+ oxidoreductase, EC 1.1.1.100
   10-methyl-3-oxo-dodecanoyl-ACP + H+ + NADPH ⇌ 10-methyl-3-hydroxy-dodecanoyl-ACP + NADP+  (cytosol)
   Genes: CN49_RS05045

45. 10-methyl-3-hydroxy-dodecanoyl-ACP hydro-lyase, EC 4.2.1.59
   10-methyl-3-hydroxy-dodecanoyl-ACP → 10-methyl-trans-dodec-2-enoyl-ACP + H2O  (cytosol)

46. 10mtddec2eACP[c][e]:nad[c]P+ oxidoreductase (A-specific), EC 1.3.1.10
   10-methyl-trans-dodec-2-enoyl-ACP + H+ + NADPH → 10-methyl-dodecanoyl-ACP + NADP+  (cytosol)

47. 10-methyl-dodecanoyl-ACPmalonyl-[acyl-carrier-protein] C-acyltransferase (decarboxylating), EC 2.3.1.41
   10-methyl-dodecanoyl-ACP + H+ + Malonyl-[acyl-carrier protein] → 12-methyl-3-oxo-tetra-decanoyl-ACP + acyl carrier protein + CO2  (cytosol)
   Genes: CN49_RS05050 and CN49_RS05025

48. 12-methyl-3-oxo-tetra-decanoyl-ACPNADP+ oxidoreductase, EC 1.1.1.100
   12-methyl-3-oxo-tetra-decanoyl-ACP + H+ + NADPH ⇌ 12-methyl-3-hydroxy-tetra-decanoyl-ACP + NADP+  (cytosol)
   Genes: CN49_RS05045

49. 12-methyl-3-hydroxy-tetra-decanoyl-ACP hydro-lyase, EC 4.2.1.59
   12-methyl-3-hydroxy-tetra-decanoyl-ACP → 12-methyl-trans-tetra-dec-2-enoyl-ACP + H2O  (cytosol)

50. 12-methyl-trans-tetra-dec-2-enoyl-ACPNAD+ oxidoreductase (A-specific), EC 1.3.1.9
   12-methyl-trans-tetra-dec-2-enoyl-ACP + H+ + NADH → 12-methyl-tetra-decanoyl-ACP + NAD+  (cytosol)

51. 12-methyl-tetra-decanoyl-ACPmalonyl-[acyl-carrier-protein] C-acyltransferase (decarboxylating), EC 2.3.1.41
   12-methyl-tetra-decanoyl-ACP + H+ + Malonyl-[acyl-carrier protein] → 14-methyl-3-oxo-hexa-decanoyl-ACP + acyl carrier protein + CO2  (cytosol)
   Genes: CN49_RS05025 and CN49_RS05050

52. 14-methyl-3-oxo-hexa-decanoyl-ACPNADP+ oxidoreductase, EC 1.1.1.100
   14-methyl-3-oxo-hexa-decanoyl-ACP + H+ + NADPH ⇌ 14-methyl-3-hydroxy-hexa-decanoyl-ACP + NADP+  (cytosol)
   Genes: CN49_RS05045

53. 14-methyl-3-hydroxy-hexa-decanoyl-ACP hydro-lyase, EC 4.2.1.59
   14-methyl-3-hydroxy-hexa-decanoyl-ACP → 14-methyl-trans-hexa-dec-2-enoyl-ACP + H2O  (cytosol)

54. 14mtpalm2eACP[c][e]:nad[c]P+ oxidoreductase (A-specific), EC 1.3.1.10
   14-methyl-trans-hexa-dec-2-enoyl-ACP + H+ + NADPH → 14-methyl-hexa-decanoyl-ACP + NADP+  (cytosol)

55. 4-methyl-pentanoyl-ACPmalonyl-[acyl-carrier-protein] C-acyltransferase (decarboxylating), EC 2.3.1.41
   4-methyl-pentanoyl-ACP + H+ + Malonyl-[acyl-carrier protein] → 6-methyl-3-oxo-heptanoyl-ACP + acyl carrier protein + CO2  (cytosol)
   Genes: CN49_RS05050 and CN49_RS05025

56. 6-methyl-3-oxo-heptanoyl-ACPNADP+ oxidoreductase, EC 1.1.1.100
   6-methyl-3-oxo-heptanoyl-ACP + H+ + NADPH ⇌ 6-methyl-3-hydroxy-heptanoyl-ACP + NADP+  (cytosol)
   Genes: CN49_RS05045

57. 6-methyl-heptanoyl-ACPmalonyl-[acyl-carrier-protein] C-acyltransferase (decarboxylating), EC 2.3.1.41
   6-methyl-heptanoyl-ACP + H+ + Malonyl-[acyl-carrier protein] → 8-methyl-3-oxo-nonanoyl-ACP + acyl carrier protein + CO2  (cytosol)
   Genes: CN49_RS05025 and CN49_RS05050

58. 8-methyl-3-oxo-nonanoyl-ACPNADP+ oxidoreductase, EC 1.1.1.100
   8-methyl-3-oxo-nonanoyl-ACP + H+ + NADPH ⇌ 8-methyl-3-hydroxy-nonanoyl-ACP + NADP+  (cytosol)
   Genes: CN49_RS05045

59. 8-methyl-nonanoyl-ACPmalonyl-[acyl-carrier-protein] C-acyltransferase (decarboxylating), EC 2.3.1.41
   8-methyl-nonanoyl-ACP + H+ + Malonyl-[acyl-carrier protein] → 10-methyl-3-oxo-undecanoyl-ACP + acyl carrier protein + CO2  (cytosol)
   Genes: CN49_RS05025 and CN49_RS05050

60. 10-methyl-3-oxo-undecanoyl-ACPNADP+ oxidoreductase, EC 1.1.1.100
   10-methyl-3-oxo-undecanoyl-ACP + H+ + NADPH ⇌ 10-methyl-3-hydroxy-undecanoyl-ACP + NADP+  (cytosol)
   Genes: CN49_RS05045

61. beta-ketoacyl-ACP synthase, EC 2.3.1.41
   Acetyl-ACP + H+ + Malonyl-[acyl-carrier protein] → acyl carrier protein + Acetoacetyl-ACP + CO2  (cytosol)
   Genes: CN49_RS05025 and CN49_RS05050

62. 3-oxoacyl-[acyl-carrier-protein] reductase (n-C4:0), EC 1.1.1.100
   Acetoacetyl-ACP + H+ + NADPH ⇌ (3R)-3-Hydroxyacyl-[acyl-carrier protein] + NADP+  (cytosol)
   Genes: CN49_RS05045

63. 3-hydroxyacyl-[acyl-carrier-protein] dehydratase (n-C4:0), EC 4.2.1.59
   (3R)-3-Hydroxyacyl-[acyl-carrier protein] → But-2-enoyl-[acyl-carrier protein] + H2O  (cytosol)

64. enoyl-[acyl-carrier-protein] reductase (NADH) (n-C4:0), EC 1.3.1.9
   But-2-enoyl-[acyl-carrier protein] + H+ + NADH → Butyryl-ACP (n-C4:0ACP) + NAD+  (cytosol)

65. 3-oxoacyl-[acyl-carrier-protein] synthase (n-C6:0), EC 2.3.1.41
   Butyryl-ACP (n-C4:0ACP) + H+ + Malonyl-[acyl-carrier protein] → 3-Oxohexanoyl-[acyl-carrier protein] + acyl carrier protein + CO2  (cytosol)
   Genes: CN49_RS05050 and CN49_RS05025

66. 3-oxoacyl-[acyl-carrier-protein] reductase (n-C6:0), EC 1.1.1.100
   3-Oxohexanoyl-[acyl-carrier protein] + H+ + NADPH ⇌ (R)-3-Hydroxyhexanoyl-[acyl-carrier protein] + NADP+  (cytosol)
   Genes: CN49_RS05045

67. 3-hydroxyacyl-[acyl-carrier-protein] dehydratase (n-C6:0), EC 4.2.1.59
   (R)-3-Hydroxyhexanoyl-[acyl-carrier protein] → H2O + trans-Hex-2-enoyl-[acyl-carrier protein]  (cytosol)

68. enoyl-[acyl-carrier-protein] reductase (NADH) (n-C6:0), EC 1.3.1.9
   H+ + NADH + trans-Hex-2-enoyl-[acyl-carrier protein] → Hexanoyl-ACP (n-C6:0ACP) + NAD+  (cytosol)

69. 3-oxoacyl-[acyl-carrier-protein] synthase (n-C8:0), EC 2.3.1.41
   H+ + Hexanoyl-ACP (n-C6:0ACP) + Malonyl-[acyl-carrier protein] → 3-Oxooctanoyl-[acyl-carrier protein] + acyl carrier protein + CO2  (cytosol)
   Genes: CN49_RS05050 and CN49_RS05025

70. 3-oxoacyl-[acyl-carrier-protein] reductase (n-C8:0), EC 1.1.1.100
   3-Oxooctanoyl-[acyl-carrier protein] + H+ + NADPH ⇌ (R)-3-Hydroxyoctanoyl-[acyl-carrier protein] + NADP+  (cytosol)
   Genes: CN49_RS05045

71. 3-hydroxyacyl-[acyl-carrier-protein] dehydratase (n-C8:0), EC 4.2.1.59
   (R)-3-Hydroxyoctanoyl-[acyl-carrier protein] → H2O + trans-Oct-2-enoyl-[acyl-carrier protein]  (cytosol)

72. enoyl-[acyl-carrier-protein] reductase (NADH) (n-C8:0), EC 1.3.1.9
   H+ + NADH + trans-Oct-2-enoyl-[acyl-carrier protein] → NAD+ + Octanoyl-ACP (n-C8:0ACP)  (cytosol)

73. 3-oxoacyl-[acyl-carrier-protein] synthase (n-C10:0), EC 2.3.1.41
   H+ + Malonyl-[acyl-carrier protein] + Octanoyl-ACP (n-C8:0ACP) → 3-Oxodecanoyl-[acyl-carrier protein] + acyl carrier protein + CO2  (cytosol)
   Genes: CN49_RS05025 and CN49_RS05050

74. 3-oxoacyl-[acyl-carrier-protein] reductase (n-C10:0), EC 1.1.1.100
   3-Oxodecanoyl-[acyl-carrier protein] + H+ + NADPH ⇌ (R)-3-Hydroxydecanoyl-[acyl-carrier protein] + NADP+  (cytosol)
   Genes: CN49_RS05045

75. 3-hydroxyacyl-[acyl-carrier-protein] dehydratase (n-C10:0), EC 4.2.1.59
   (R)-3-Hydroxydecanoyl-[acyl-carrier protein] → H2O + trans-Dec-2-enoyl-[acyl-carrier protein]  (cytosol)

76. enoyl-[acyl-carrier-protein] reductase (NADH) (n-C10:0), EC 1.3.1.9
   H+ + NADH + trans-Dec-2-enoyl-[acyl-carrier protein] → Decanoyl-ACP (n-C10:0ACP) + NAD+  (cytosol)

77. 3-oxoacyl-[acyl-carrier-protein] synthase (n-C12:0), EC 2.3.1.41
   Decanoyl-ACP (n-C10:0ACP) + H+ + Malonyl-[acyl-carrier protein] → 3-Oxododecanoyl-[acyl-carrier protein] + acyl carrier protein + CO2  (cytosol)
   Genes: CN49_RS05050 and CN49_RS05025

78. 3-oxoacyl-[acyl-carrier-protein] reductase (n-C12:0), EC 1.1.1.100
   3-Oxododecanoyl-[acyl-carrier protein] + H+ + NADPH ⇌ (R)-3-Hydroxydodecanoyl-[acyl-carrier protein] + NADP+  (cytosol)
   Genes: CN49_RS05045

79. 3-hydroxyacyl-[acyl-carrier-protein] dehydratase (n-C12:0), EC 4.2.1.59
   (R)-3-Hydroxydodecanoyl-[acyl-carrier protein] → H2O + trans-Dodec-2-enoyl-[acyl-carrier protein]  (cytosol)

80. enoyl-[acyl-carrier-protein] reductase (NADH) (n-C12:0), EC 1.3.1.9
   H+ + NADH + trans-Dodec-2-enoyl-[acyl-carrier protein] → Dodecanoyl-ACP (n-C12:0ACP) + NAD+  (cytosol)

81. 3-oxoacyl-[acyl-carrier-protein] synthase (n-C14:0), EC 2.3.1.41
   Dodecanoyl-ACP (n-C12:0ACP) + H+ + Malonyl-[acyl-carrier protein] → 3-Oxotetradecanoyl-[acyl-carrier protein] + acyl carrier protein + CO2  (cytosol)
   Genes: CN49_RS05050 and CN49_RS05025

82. 3-oxoacyl-[acyl-carrier-protein] reductase (n-C14:0), EC 1.1.1.100
   3-Oxotetradecanoyl-[acyl-carrier protein] + H+ + NADPH ⇌ (R)-3-Hydroxytetradecanoyl-[acyl-carrier protein] + NADP+  (cytosol)
   Genes: CN49_RS05045

83. 3-hydroxyacyl-[acyl-carrier-protein] dehydratase (n-C14:0), EC 4.2.1.59
   (R)-3-Hydroxytetradecanoyl-[acyl-carrier protein] → H2O + trans-Tetradec-2-enoyl-[acyl-carrier protein]  (cytosol)

84. enoyl-[acyl-carrier-protein] reductase (NADH) (n-C14:0), EC 1.3.1.9
   H+ + NADH + trans-Tetradec-2-enoyl-[acyl-carrier protein] → Myristoyl-ACP (n-C14:0ACP) + NAD+  (cytosol)

85. 3-oxoacyl-[acyl-carrier-protein] synthase (n-C16:0), EC 2.3.1.41
   H+ + Malonyl-[acyl-carrier protein] + Myristoyl-ACP (n-C14:0ACP) → 3-Oxohexadecanoyl-[acyl-carrier protein] + acyl carrier protein + CO2  (cytosol)
   Genes: CN49_RS05050 and CN49_RS05025

86. 3-oxoacyl-[acyl-carrier-protein] reductase (n-C16:0), EC 1.1.1.100
   3-Oxohexadecanoyl-[acyl-carrier protein] + H+ + NADPH ⇌ R-3-hydroxypalmitoyl-[acyl-carrier protein] + NADP+  (cytosol)
   Genes: CN49_RS05045

87. 3-hydroxyacyl-[acyl-carrier-protein] dehydratase (n-C16:0), EC 4.2.1.59
   R-3-hydroxypalmitoyl-[acyl-carrier protein] → H2O + trans-Hexadec-2-enoyl-[acyl-carrier protein]  (cytosol)

88. enoyl-[acyl-carrier-protein] reductase (NADH) (n-C16:0), EC 1.3.1.9
   H+ + NADH + trans-Hexadec-2-enoyl-[acyl-carrier protein] → NAD+ + Palmitoyl-ACP (n-C16:0ACP)  (cytosol)

89. 3-oxoacyl-[acyl-carrier-protein] synthase (n-C18:0), EC 2.3.1.41
   H+ + Malonyl-[acyl-carrier protein] + Palmitoyl-ACP (n-C16:0ACP) → 3-Oxooctadecanoyl-[acyl-carrier protein] + acyl carrier protein + CO2  (cytosol)
   Genes: CN49_RS05050 and CN49_RS05025

90. 3-oxoacyl-[acyl-carrier-protein] reductase (n-C18:0), EC 1.1.1.100
   3-Oxooctadecanoyl-[acyl-carrier protein] + H+ + NADPH ⇌ (R)-3-Hydroxyoctadecanoyl-[acyl-carrier protein] + NADP+  (cytosol)
   Genes: CN49_RS05045

91. 3-hydroxyacyl-[acyl-carrier-protein] dehydratase (n-C18:0), EC 4.2.1.59
   (R)-3-Hydroxyoctadecanoyl-[acyl-carrier protein] → H2O + trans-octadec-2-enoyl-[acyl-carrier protein]  (cytosol)

92. enoyl-[acyl-carrier-protein] reductase (NADH) (n-C18:0), EC 1.3.1.9
   H+ + NADH + trans-octadec-2-enoyl-[acyl-carrier protein] → NAD+ + Octadecanoyl-ACP (n-C18:0ACP)  (cytosol)